A KEGG organism pathway
Organism: Bacillus thuringiensis serovar kurstaki YBT-1520 (Prokaryotes > Bacteria > Bacilli > Bacillus)
Derived from the reference map by orthology, which does not show that the pathway is active here.
Only part of this genome's gene assignments is listed here.

## Genes
YBT1520_00670: DNA-directed RNA polymerase subunit alpha [K03040; EC 2.7.7.6]
rpoB (YBT1520_00490): DNA-directed RNA polymerase subunit beta [K03043; EC 2.7.7.6]
YBT1520_00495: DNA-directed RNA polymerase subunit beta' [K03046; EC 2.7.7.6]
YBT1520_28465: DNA-directed RNA polymerase subunit delta [K03048]
rpoZ (YBT1520_20565): DNA-directed RNA polymerase subunit omega [K03060; EC 2.7.7.6]

This pathway is RNA polymerase - Bacillus thuringiensis serovar kurstaki YBT-1520.
KEGG pathway bthr03020
Class: Genetic Information Processing > Transcription
